AGORA2 Cutibacterium acnes HL110PA3: Reactions with no subsystem
Organism: Cutibacterium acnes HL110PA3
23 reactions and 52 genes.

reaction | equation | compartment | EC | gene rule | PMID
ATP synthase (four protons for one ATP) | ADP [cytosol] + 4 H+ [extracellular space] + phosphate [cytosol] → ATP [cytosol] + H2O [cytosol] + 3 H+ [cytosol] | several | 3.6.3.14 | unknown gene and HMPREF9577_RS03460 and unknown gene and HMPREF9577_RS03465 and HMPREF9577_RS03455 and HMPREF9577_RS03445 and HMPREF9577_RS03450 and unknown gene and HMPREF9577_RS03485 | -
cytochrome-c oxidase (2 protons) | 2 Ferrocytochrome C + 2 H+ + 0.5 O2 → 2 Ferricytochrome c + H2O | cytosol | 1.9.3.1 | HMPREF9577_RS01115 or HMPREF9577_RS01120 or HMPREF9577_RS01165 | -
cytochrome-c oxidase (H+/e- = 2) | 2 Ferrocytochrome C [cytosol] + 6 H+ [cytosol] + 0.5 O2 [cytosol] → 2 Ferricytochrome c [cytosol] + H2O [cytosol] + 4 H+ [extracellular space] | several | 1.9.3.1 | HMPREF9577_RS01165 and unknown gene and HMPREF9577_RS01115 and HMPREF9577_RS01120 | -
cytochrome oxidase bd (ubiquinol-8: 2 protons) | 2 H+ [cytosol] + 0.5 O2 [cytosol] + Ubiquinol-8 [cytosol] → H2O [cytosol] + 2 H+ [extracellular space] + Ubiquinone-8 [cytosol] | several | 1.10.3.14 | 765079.3.490_19.peg or 765079.3.491_17.peg | -
Fe2 NAD oxidoreductase | 2 Fe2+ + H+ + NAD+ ⇌ 2 Fe3+ + NADH | cytosol | - | HMPREF9577_RS03955 | -
bio1 | 0.0079397 10-Formyltetrahydrofolate + 0.0079397 2-Demethylmenaquinone 8 + 0.0079397 5-Methyltetrahydrofolate + 0.0079397 acyl carrier protein + 0.0018061 Peptidoglycan polymer (n subunits) + 0.0079397 Adenosylcobalamin + 0.0018061 Anteisoheptadecanoyllipoteichoic acid (n=24), linked, unsubstituted + 0.0018061 Anteisoheptadecanoyllipoteichoic acid (n=24), linked, N-acetyl-D-glucosamine + 0.0018061 Anteisoheptadecanoyllipoteichoic acid (n=24), linked, D-alanine substituted + 0.0018061 Anteisoheptadecanoyllipoteichoic acid (n=24), linked, glucose substituted + 0.26756 L-alanine + 0.0079397 S-Adenosyl-L-methionine + 0.1934 L-arginine + 0.14833 L-asparagine + 0.14833 L-aspartate + 41.2914 ATP + 0.0079397 calcium(2+) + 0.0079397 Chloride + 0.0085871 cardiolipin (tetraoctadecanoyl, n-C18:0) + 0.0085871 cardiolipin (14-methyl-hexadecanoyl, anteiso-C17) + 0.0085871 cardiolipin (15-methyl-hexadecanoyl, iso-C17) + 0.0079397 CoA + 0.0079397 Co2+ + 0.026124 CTP + 0.0079397 Cu2+ + 0.056954 L-cysteine + 0.010721 dATP + 0.016149 dCTP + 0.016149 dGTP + DNA replication + 0.010721 dTTP + 0.0079397 FAD + 0.0079397 Fe2+ + 0.0079397 Fe3+ + 0.261 L-glutamine + 0.261 L-glutamate + 0.40933 Glycine + 0.0018061 glycerol teichoic acid (n=45), linked, unsubstituted + 0.0018061 glycerol teichoic acid (n=45), linked, D-ala substituted + 0.0018061 glycerol teichoic acid (n=45), linked, glucose substituted + 0.0079397 Reduced glutathione + 0.042403 GTP + 41.257 H+ + 0.081948 L-histidine + 0.0018061 Isoheptadecanoyllipoteichoic acid (n=24), linked, unsubstituted + 0.0018061 Isoheptadecanoyllipoteichoic acid (n=24), linked, N-acetyl-D-glucosamine + 0.0018061 Isoheptadecanoyllipoteichoic acid (n=24), linked, D-alanine substituted + 0.0018061 Isoheptadecanoyllipoteichoic acid (n=24), linked, glucose substituted + 0.27043 L-isoleucine + 0.0079397 potassium + 0.34746 L-leucine + 0.3237 L-lysine + 0.1135 L-methionine + 0.0079397 magnesium + 0.0079397 Mn2+ + 0.0079397 Menaquinone 8 + 0.0079397 NAD+ + 0.0079397 NADP+ + 0.0085871 phosphatidylethanolamine (dioctadecanoyl, n-C18:0) + 0.0085871 Phosphatidylethanolamine (14-methyl-hexadecanoyl, anteiso-C17) + 0.0085871 Phosphatidylethanolamine (15-methyl-hexadecanoyl, iso-C17) + 0.0085871 Phosphatidylglycerol (dioctadecanoyl, n-C18:0) + 0.0085871 Phosphatidylglycerol (14-methyl-hexadecanoyl, anteiso-C17) + 0.0085871 Phosphatidylglycerol (15-methyl-hexadecanoyl, iso-C17) + 0.17619 L-phenylalanine + 0.0079397 Protoheme + 0.16103 L-proline + Protein biosynthesis + 0.0079397 Putrescine + 0.0079397 Pyridoxal 5-phosphate + 0.0079397 Ubiquinone-8 + 0.0079397 Riboflavin + RNA transcription + 0.21675 L-serine + 0.0079397 Siroheme + 0.0079397 sulfate + 0.0079397 Spermidine + 0.0018061 Stearoyllipoteichoic acid (n=24), linked, unsubstituted + 0.0018061 Stearoyllipoteichoic acid (n=24), linked, N-acetyl-D-glucosamine + 0.0018061 Stearoyllipoteichoic acid (n=24), linked, D-alanine substituted + 0.0018061 Stearoyllipoteichoic acid (n=24), linked, glucose substituted + 0.0018061 minor teichoic acid (acetylgalactosamine glucose phosphate, n=30) + 0.0079397 5,6,7,8-Tetrahydrofolate + 0.0079397 Thiamine diphosphate + 0.18684 L-threonine + 0.054496 L-tryptophan + 0.11104 L-tyrosine + 0.0018061 Undecaprenyl diphosphate + 0.001806 UDP-D-glucuronate + 0.028225 UTP + 0.30772 L-valine + 0.0079397 Zinc → 0.0072242 Peptidoglycan polymer (n-1 subunits) + 41.257 ADP + 0.0079397 apoprotein + Produced biomass + 0.0079397 Cobinamide + 0.0079397 5,6-Dimethylbenzimidazole + 45.354 H2O + 41.2491 phosphate + 0.18489 Diphosphate | cytosol | - | - | -
flavin reductase (NAD) | H+ + NADH + Riboflavin → NAD+ + Reduced riboflavin | cytosol | 1.5.1.36, 1.5.1.41 | HMPREF9577_RS06030 | -
hydrogenase (ubiquinone-8: 2 protons) | Hydrogen [cytosol] + 2 H+ [cytosol] + Ubiquinone-8 [cytosol] → 2 H+ [extracellular space] + Ubiquinol-8 [cytosol] | several | 1.12.99.6 | unknown genes and HMPREF9577_RS08415 and unknown gene | -
NADH dehydrogenase (ubiquinone-8 ) | H+ + NADH + Ubiquinone-8 → NAD+ + Ubiquinol-8 | cytosol | 1.6.5.3 | WP_002514905.1 or WP_002512868.1 or WP_002522008.1 or WP_002514904.1 or HMPREF9577_RS08525 | -
NADH dehydrogenase (ubiquinone-8 & 3.5 protons) | 4.5 H+ [cytosol] + NADH [cytosol] + Ubiquinone-8 [cytosol] → 3.5 H+ [extracellular space] + NAD+ [cytosol] + Ubiquinol-8 [cytosol] | several | 1.6.5.3 | HMPREF9577_RS09965 and (HMPREF9577_RS10065 or HMPREF9577_RS09930) and HMPREF9577_RS09940 and HMPREF9577_RS09935 and HMPREF9577_RS09950 and (HMPREF9577_RS10070 or HMPREF9577_RS09960) and HMPREF9577_RS09945 and (HMPREF9577_RS10060 or HMPREF9577_RS09925) and HMPREF9577_RS09985 and HMPREF9577_RS09920 and HMPREF9577_RS09970 and HMPREF9577_RS09980 and HMPREF9577_RS09975 and HMPREF9577_RS09955 | -
Nitrate reductase (Ubiquinol-8) | 2 H+ [cytosol] + Nitrate [cytosol] + Ubiquinol-8 [cytosol] → H2O [cytosol] + 2 H+ [extracellular space] + Nitrite [cytosol] + Ubiquinone-8 [cytosol] | several | 1.7.99.4 | 765079.3.856_3.peg or 765079.3.857_4.peg or 765079.3.858_2.peg or 765079.3.859_1.peg | -
sn-glycerol 3-phosphate:quinone oxidoreductase | Glycerol 3-phosphate + Chinone ⇌ Dihydroxyacetone phosphate + Hydroquinone | cytosol | - | WP_002512663.1 or WP_002514197.1 | -
Cytochrome oxidase, proton pump (Menaquinol) | 4 H+ [cytosol] + Menaquinol 8 [cytosol] + 0.5 O2 [cytosol] → H2O [cytosol] + 4 H+ [extracellular space] + Menaquinone 8 [cytosol] | several | 1.10.3.12 | 765079.3.2148_7.peg or 765079.3.2159_8.peg or 765079.3.2160_6.peg or 765079.3.2161_5.peg | -
NADH dehydrogenase (menaquinone-8 & 0 protons) | H+ + Menaquinone 8 + NADH → Menaquinol 8 + NAD+ | cytosol | 1.6.5.3 | HMPREF9577_RS08525 or WP_002522008.1 or WP_002512868.1 or WP_002514904.1 or WP_002514905.1 | -
cytochrome oxidase bd (menaquinol-8: 2 protons) | 2 H+ [cytosol] + Menaquinol 8 [cytosol] + 0.5 O2 [cytosol] → H2O [cytosol] + 2 H+ [extracellular space] + Menaquinone 8 [cytosol] | several | 1.10.3.12 | 765079.3.490_19.peg or 765079.3.491_17.peg | -
Dimethyl sulfoxide reductase (Menaquinol 8) | Dimethyl sulfoxide + Menaquinol 8 → Dimethyl sulfide + H2O + Menaquinone 8 | cytosol | 1.8.5.3 | HMPREF9577_RS06805 and HMPREF9577_RS06800 and HMPREF9577_RS06795 | -
Dimethyl sulfoxide reductase (Menaquinol) | Dimethyl sulfoxide [extracellular space] + Menaquinol 8 [cytosol] → Dimethyl sulfide [extracellular space] + H2O [extracellular space] + Menaquinone 8 [cytosol] | several | - | 765079.3.864_18.peg or 765079.3.865_16.peg or 765079.3.866_13.peg | -
Nitrate reductase (Menaquinol-8) | 2 H+ [cytosol] + Menaquinol 8 [cytosol] + Nitrate [cytosol] → H2O [cytosol] + 2 H+ [extracellular space] + Menaquinone 8 [cytosol] + Nitrite [cytosol] | several | 1.7.99.4 | 765079.3.856_3.peg or 765079.3.857_4.peg or 765079.3.858_2.peg or 765079.3.859_1.peg | -
Trimethylamine N-oxide reductase (menaquinol 8) | H+ + Menaquinol 8 + Trimethylamine N-oxide → H2O + Menaquinone 8 + trimethylamine | cytosol | 1.6.6.9 | HMPREF9577_RS06795 and HMPREF9577_RS06800 and HMPREF9577_RS06805 | -
Dimethyl sulfoxide reductase (Demethylmenaquinol 8) | 2-Demethylmenaquinol 8 + Dimethyl sulfoxide → 2-Demethylmenaquinone 8 + Dimethyl sulfide + H2O | cytosol | 1.8.5.3 | HMPREF9577_RS06805 and HMPREF9577_RS06800 and HMPREF9577_RS06795 | -
NADH dehydrogenase (demethylmenaquinone-8 & 0 protons) | 2-Demethylmenaquinone 8 + H+ + NADH → 2-Demethylmenaquinol 8 + NAD+ | cytosol | 1.6.5.3 | WP_002514905.1 or HMPREF9577_RS08525 or WP_002522008.1 or WP_002512868.1 or WP_002514904.1 | -
Dimethyl sulfoxide reductase (2-demethylmenaquinone) | 2-Demethylmenaquinol 8 [cytosol] + Dimethyl sulfoxide [extracellular space] → 2-Demethylmenaquinone 8 [cytosol] + Dimethyl sulfide [extracellular space] + H2O [extracellular space] | several | - | 765079.3.864_18.peg or 765079.3.865_16.peg or 765079.3.866_13.peg | -
Trimethylamine N-oxide reductase (demethylmenaquinol 8) | 2-Demethylmenaquinol 8 + H+ + Trimethylamine N-oxide → 2-Demethylmenaquinone 8 + H2O + trimethylamine | cytosol | 1.6.6.9 | HMPREF9577_RS06805 and HMPREF9577_RS06795 and HMPREF9577_RS06800 | -